A KEGG organism pathway
Organism: Enterobacter cloacae subsp. dissolvens SDM (Prokaryotes > Bacteria > Enterobacteria > Enterobacter)
Genes are placed on KEGG's reference pathway by orthology. The organism may not use every step.
Only part of this genome's gene assignments is listed here.

## Reactions
* 3-Hydroxyanthranilate => Cinnavalininate. 2 3-Hydroxyanthranilate + 4 Oxygen <=> Cinnavalininate + 2 Superoxide + 2 Hydrogen peroxide + 2 H+ (R02670, EC 1.11.1.6). Catalysed by catalase: A3UG_04675, katE (A3UG_09095).
* Indole-3-acetaldehyde => Indole-3-acetate. Indole-3-acetaldehyde + NAD+ + H2O <=> Indole-3-acetate + NADH + H+ (R02678, EC 1.2.1.3). Catalysed by aldehyde dehydrogenase (NAD+): A3UG_02880.
* 2-Oxoadipate => Glutaryl-CoA. 2-Oxoadipate + CoA + NAD+ <=> Glutaryl-CoA + CO2 + NADH + H+ (R01933, EC 1.2.1.-). Catalysed by dihydrolipoyl dehydrogenase: A3UG_03805; 2-oxoglutarate dehydrogenase E2 component (dihydrolipoamide succinyltransferase): A3UG_06520.
* Crotonoyl-CoA => (S)-3-Hydroxybutanoyl-CoA. (S)-3-Hydroxybutanoyl-CoA <=> Crotonoyl-CoA + H2O (R03026, EC 4.2.1.17). Catalysed by enoyl-CoA hydratase: A3UG_10365; 3-hydroxyacyl-CoA dehydrogenase / enoyl-CoA hydratase / 3-hydroxybutyryl-CoA epimerase: fadJ (A3UG_16295); 3-hydroxyacyl-CoA dehydrogenase / enoyl-CoA hydratase / 3-hydroxybutyryl-CoA epimerase / enoyl-CoA isomerase: fadB (A3UG_21950).
* (S)-3-Hydroxybutanoyl-CoA => Acetoacetyl-CoA. (S)-3-Hydroxybutanoyl-CoA + NAD+ <=> Acetoacetyl-CoA + NADH + H+ (R01975, EC 1.1.1.35). Catalysed by 3-hydroxyacyl-CoA dehydrogenase / enoyl-CoA hydratase / 3-hydroxybutyryl-CoA epimerase: fadJ; 3-hydroxyacyl-CoA dehydrogenase / enoyl-CoA hydratase / 3-hydroxybutyryl-CoA epimerase / enoyl-CoA isomerase: fadB.
* Acetoacetyl-CoA => Acetyl-CoA. 2 Acetyl-CoA <=> CoA + Acetoacetyl-CoA (R00238, EC 2.3.1.9). Catalysed by acetyl-CoA C-acetyltransferase: A3UG_09235, A3UG_18455.
* 5-Hydroxyindoleacetaldehyde => 5-Hydroxyindoleacetate. 5-Hydroxyindoleacetaldehyde + NAD+ + H2O <=> 5-Hydroxyindoleacetate + H+ + NADH (R04903, EC 1.2.1.3). Catalysed by aldehyde dehydrogenase (NAD+): A3UG_02880.

This pathway is Tryptophan metabolism - Enterobacter cloacae subsp. dissolvens SDM.
KEGG pathway enl00380
Class: Metabolism > Amino acid metabolism
